One subsystem of Path2Models BMID000000140451, a genome-scale metabolic model of Micrococcus luteus (strain ATCC 4698 / DSM 20030 / JCM 1464 / NBRC 3333 / NCIMB 9278 / NCTC 2665 / VKM Ac-2230): 31 reactions and 49 genes.
The model assigns no subsystems; reactions are grouped by the KEGG pathway of their KEGG reaction, so a group may be only a fragment of its pathway. Arrows are two-way because the pipeline did not curate directions.

- H2O + ectoine zwitterion <-> N(4)-acetyl-L-2,4-diaminobutyric acid zwitterion in the intracellular. Ectoine hydro-lyase (EC 4.2.1.108), encoded by Mlut_02920 or MetaCyc_GHH6_292_MONOMER.
- H(+) + CoA + N(4)-acetyl-L-2,4-diaminobutyric acid zwitterion <-> acetyl-CoA(4-) + L-2,4-diazaniumylbutyrate in the intracellular. L-2,4-diaminobutyrate acetyltransferase (EC 2.3.1.178), no gene assigned.
- 2-oxoglutarate + L-2,4-diazaniumylbutyrate <-> L-aspartate 4-semialdehyde + L-glutamate in the intracellular. L-2,4-diaminobutyrate:2-oxoglutarate 4-aminotransferase (EC 2.6.1.-, 2.6.1.76), no gene assigned.
- H(+) + 4-phosphonato-L-aspartic acid(2-) + NADPH <-> L-aspartate 4-semialdehyde + NADP(+) + phosphate in the intracellular. L-Aspartate-4-semialdehyde:NADP+ oxidoreductase (phosphorylating) (EC 1.2.1.11), encoded by Mlut_17490 or MetaCyc_GHH6_1746_MONOMER.
- H(+) + NADH(2-) + L-aspartate 4-semialdehyde <-> L-homoserine zwitterion + NAD(+) in the intracellular. L-Homoserine:NAD+ oxidoreductase (EC 1.1.1.3), encoded by Mlut_08020.
- H(+) + O-phosphonato-L-homoserine(2-) + ADP <-> ATP + L-homoserine zwitterion in the intracellular. ATP:L-homoserine O-phosphotransferase (EC 2.7.1.39), encoded by Mlut_08040 or Mlut_08050 or MetaCyc_GHH6_802_MONOMER or MetaCyc_GHH6_803_MONOMER or MetaCyc_GHH6_1637_MONOMER.
- H(+) + L-aspartate 4-semialdehyde + NADPH <-> L-homoserine zwitterion + NADP(+) in the intracellular. L-homoserine:NADP+ oxidoreductase (EC 1.1.1.3), encoded by Mlut_08020 or MetaCyc_GHH6_800_MONOMER.
- H(+) + NADH(2-) + 3-phospho-hydroxypyruvate <-> 3-phospho-D-glycerate + NAD(+) in the intracellular. 3-Phospho-D-glycerate:NAD+ 2-oxidoreductase (EC 1.1.1.95), encoded by Mlut_08560 or MetaCyc_GHH6_854_MONOMER.
- 3-phospho-D-glycerate <-> 2-phospho-D-glycerate in the intracellular. 2-Phospho-D-glycerate 2,3-phosphomutase (EC 5.4.2.1, 5.4.2.4), encoded by Mlut_03720 or Mlut_09490 or Mlut_10190 or MetaCyc_GHH6_371_MONOMER.
- H(+) + NADH(2-) + lipoylprotein <-> dihydrolipoylprotein + NAD(+) in the intracellular. dihydrolipoylprotein:NAD+ oxidoreductase (EC 1.8.1.4), encoded by Mlut_05640 or Mlut_13320.
- NH4(+) + dihydrolipoylprotein + (6R)-5,10-methylenetetrahydrofolate <-> (6S)-5,6,7,8-tetrahydrofolate + S(8)-aminomethyldihydrolipoylprotein in the intracellular. S-aminomethyldihydrolipoylprotein:(6S)-tetrahydrofolate aminomethyltransferase (ammonia-forming) (EC 2.1.2.10), encoded by Mlut_02950 or Mlut_04680.
- CO(2) + S(8)-aminomethyldihydrolipoylprotein <-> glycine + lipoylprotein in the intracellular. glycine:lipoylprotein oxidoreductase (decarboxylating and acceptor-aminomethylating) (EC 1.4.4.2), encoded by Mlut_02940.
- glycine + acetaldehyde <-> L-allothreonine zwitterion in the intracellular. L-Allothreonine acetaldehyde-lyase (EC 4.1.2.48, 4.1.2.49, 4.1.2.5), encoded by Mlut_01000.
- (6R)-5,10-methylenetetrahydrofolate + H2O + glycine <-> L-serine + (6S)-5,6,7,8-tetrahydrofolate in the intracellular. 5,10-Methylenetetrahydrofolate:glycine hydroxymethyltransferase (EC 2.1.2.1), encoded by Mlut_04680 or Mlut_02950 or MetaCyc_GHH6_100_MONOMER or MetaCyc_GHH6_467_MONOMER.
- H2O + L-cystathionine dizwitterion <-> homocysteine zwitterion + L-serine in the intracellular. L-serine hydro-lyase (adding homocysteine; L-cystathionine-forming) (EC 4.2.1.22), encoded by Mlut_17600 or MetaCyc_GHH6_1757_MONOMER.
- homocysteine zwitterion + betaine <-> N,N-dimethylglycine zwitterion + L-methionine zwitterion in the intracellular. Trimethylaminoacetate:L-homosysteine S-methyltransferase (EC 2.1.1.5), encoded by Mlut_20790.
- H2O + O-phospho-L-serine <-> L-serine + phosphate in the intracellular. O-phospho-L-serine phosphohydrolase (EC 3.1.3.2, 3.1.3.26, 3.1.3.3, 3.1.3.8), encoded by Mlut_11600 or MetaCyc_GHH6_1157_MONOMER.
- NH4(+) + pyruvate <-> L-serine in the intracellular. L-serine ammonia-lyase (EC 4.2.1.13, 4.3.1.15, 4.3.1.17, 4.3.1.19), encoded by Mlut_02760 or Mlut_05060 or MetaCyc_GHH6_276_MONOMER.
- H2O + D-glyceraldehyde 3-phosphate + L-tryptophan zwitterion <-> L-serine + (1S,2R)-1-C-(indol-3-yl)glycerol 3-phosphate(2-) in the intracellular. L-serine hydro-lyase [adding 1-C-(indol-3-yl)glycerol 3-phosphate; L-tryptophan and glyceraldehyde-3-phosphate-forming] (EC 4.2.1.20), encoded by Mlut_10970 or Mlut_10980 or MetaCyc_GHH6_1094_MONOMER.
- H2O + L-cysteine zwitterion <-> H(+) + L-serine + hydrogen sulfide in the intracellular. L-serine hydro-lyase (adding hydrogen sulfide, L-cysteine-forming) (EC 4.2.1.22, 4.4.1.1), encoded by Mlut_17600.
- L-serine + glyoxylate <-> glycine + 3-hydroxypyruvate in the intracellular. L-Serine:glyoxylate aminotransferase (EC 2.6.1.45), encoded by Mlut_04680.
- glycine + acetaldehyde <-> L-threonine zwitterion in the intracellular. L-threonine acetaldehyde-lyase (glycine-forming) (EC 4.1.2.48, 4.1.2.5), encoded by Mlut_01000 or MetaCyc_GHH6_100_MONOMER.
- NH4(+) + 2-oxobutanoate <-> L-threonine zwitterion in the intracellular. L-threonine ammonia-lyase (2-oxobutanoate-forming) (EC 4.3.1.19), encoded by Mlut_05060 or MetaCyc_GHH6_505_MONOMER.
- O-phosphonato-L-homoserine(2-) + H2O <-> L-threonine zwitterion + phosphate in the intracellular. O-phospho-L-homoserine phosphate-lyase (adding water;L-threonine-forming) (EC 4.2.3.1, 4.2.99.2), encoded by Mlut_08030 or MetaCyc_GHH6_801_MONOMER.
- 2 H(+) + NADH(2-) + L-2-amino-3-oxobutanoate <-> L-threonine zwitterion + NAD(+) in the intracellular. L-threonine:NAD+ oxidoreductase (EC 1.1.1.103), no gene assigned.
- H2O + glycine + dioxygen <-> NH4(+) + hydrogen peroxide + glyoxylate in the intracellular. glycine:oxygen oxidoreductase (deaminating) (EC 1.4.3.19, 1.4.3.3), encoded by MetaCyc_GHH6_794_MONOMER.
- H2O + L-cystathionine dizwitterion <-> NH4(+) + 2-oxobutanoate + L-cysteine zwitterion in the intracellular. L-cystathionine cysteine-lyase (deaminating; 2-oxobutanoate-forming) (EC 4.4.1.1), encoded by Mlut_22690 or MetaCyc_GHH6_2078_MONOMER or MetaCyc_GHH6_2266_MONOMER or MetaCyc_GHH6_1756_MONOMER.
- NH4(+) + hydrogen peroxide + methylglyoxal <-> ammonioacetone + H2O + dioxygen in the intracellular. aminoacetone:oxygen oxidoreductase(deaminating) (EC 1.4.3.21, 1.4.3.4), no gene assigned.
- H(+) + CMP + 3-sn-phosphatidyl-L-serine <-> a CDP-diacylglycerol + L-serine in the intracellular. CDP-diacylglycerol:L-serine 3-phosphatidyltransferase (EC 2.7.8.8), encoded by MetaCyc_GHH6_2166_MONOMER.
- 2-oxoglutarate + O-phospho-L-serine <-> 3-phospho-hydroxypyruvate + L-glutamate in the intracellular. 3-Phosphoserine:2-oxoglutarate aminotransferase (EC 2.6.1.52), encoded by Mlut_04180 or MetaCyc_GHH6_417_MONOMER.
- ATP + L-aspartate(1-) <-> 4-phosphonato-L-aspartic acid(2-) + ADP in the intracellular. ATP:L-aspartate 4-phosphotransferase (EC 2.7.2.4), encoded by Mlut_02610 or MetaCyc_GHH6_261_MONOMER.

Subsystem: Glycine, serine and threonine metabolism